Nitrogen cycle - Streptomyces albidoflavus
KEGG pathway salb01310
Organism: Streptomyces albidoflavus (Prokaryotes > Bacteria > Actinomycetota > Streptomyces)
Derived from the reference map by orthology, which does not show that the pathway is active here.
Class: Pathway map

This map is essentially the same as map00910 Nitrogen metabolism, but an emphasis here is how chemical compounds are transformed as a biogeochemical cycle and how different microorganisms are involved in specific transformation processes represented by KEGG module M numbers. They include: nitrogen fixation of converting atmospheric nitrogen to ammonia by diazotrophs, such as Rhizobium and Klebsiella, nitrification or oxidation of ammonia to nitrite and nitrate by denitrifying bacteria, such as Nitrosospira, denitrification or reduction of nitrate ultimately to molecular nitrogen by denitrifying bacteria, such as Pseudomonas, dissimilatory nitrate reduction from nitrate to ammonia by many bacteria including Enterobacteria, and annamox or anaerobic ammonium oxidation for conversion of nitrite and ammonium ion directly to molecular nitrogen by certain Planctomycetota. In the nitrogen cycle, eukaryotes are involved only in the energy-consuming assimilatory nitrate reduction. More details of organism groups responsible for each transformation step can be viewed from Taxonomy mapping.

Dissimilatory nitrate reduction, nitrate => ammonia (module M00530, partly present)
1) Nitrate => Nitrite. Nitrite + Acceptor + H2O <=> Nitrate + Reduced acceptor (R00798, EC 1.7.99.-). Catalysed by nitrate reductase / nitrite oxidoreductase, alpha subunit: XNR_0412; nitrate reductase / nitrite oxidoreductase, beta subunit: XNR_0413; nitrate reductase gamma subunit: XNR_0415. Alternatively: Nitrate + Hydroquinone <=> Nitrite + Quinone + H2O (R09497, EC 1.7.5.1). Catalysed by nitrate reductase / nitrite oxidoreductase, alpha subunit: XNR_0412; nitrate reductase / nitrite oxidoreductase, beta subunit: XNR_0413; nitrate reductase gamma subunit: XNR_0415.
2) Nitrite => Ammonia. Reaction R00787 or R05712. No gene is listed for this step.
